One subsystem of SRR9205712.asm1 (Gibbons-Lab/2021_microbiome_course_data), a genome-scale metabolic model of an organism or community that the file does not name: 41 reactions and 31 genes.
The model file names no subsystems; reactions are grouped by the subsystem or pathway that their identifiers have in BiGG, VMH, KEGG or MetaCyc, so a group may be only a fragment of its pathway.

- L Arabinitol [extracellular space] <=> L Arabinitol [cytosol]. L arabinitol transport via passive diffusion, no gene assigned. MetaNetX MNXR95190.
- Acetaldehyde [extracellular space] <=> Acetaldehyde [cytosol]. Acetaldehyde reversible transport, spontaneous (no gene). MetaNetX MNXR95212.
- L-Alanine [extracellular space] + H+ [extracellular space] => L-Alanine [cytosol] + H+ [cytosol]. L alanine reversible transport via proton symport, encoded by k141_12_67. Rhea 29443, 29444; MetaNetX MNXR95704.
- L-Alanine [extracellular space] + Sodium [extracellular space] => L-Alanine [cytosol] + Sodium [cytosol]. Alanine-Sodium symporter, encoded by k141_12_67 or k141_51_158. Rhea 29283, 29284; MetaNetX MNXR95692.
- L-Asparagine [extracellular space] + Sodium [extracellular space] => L-Asparagine [cytosol] + Sodium [cytosol]. L-asparagine transport in via sodium symport, encoded by k141_51_158. MetaNetX MNXR96057.
- Benzoate [extracellular space] <=> Benzoate [cytosol]. Benzoate transport (diffusion), spontaneous (no gene). Rhea 32811, 32812; MetaNetX MNXR96370.
- ATP [cytosol] + 2 Calcium [cytosol] + H2O [cytosol] => ADP [cytosol] + 2 Calcium [extracellular space] + H+ [extracellular space] + Phosphate [cytosol]. CAATPS, encoded by k141_3_67. MetaNetX MNXR96438.
- CO2 [extracellular space] <=> CO2 [cytosol]. CO2 transporter via diffusion, spontaneous (no gene). MetaNetX MNXR96810.
- ATP [cytosol] + Deoxyribose [extracellular space] + H2O [cytosol] => ADP [cytosol] + Deoxyribose [cytosol] + H+ [cytosol] + Phosphate [cytosol]. Deoxyribose transport via ABC system, encoded by k141_87_69. MetaNetX MNXR97782.
- H+ [extracellular space] + D-Lactate [extracellular space] => H+ [cytosol] + D-Lactate [cytosol]. D lactate transport via proton symport, encoded by k141_5_108. MetaNetX MNXR97838.
- Fe2+ [extracellular space] => Fe2+ [cytosol]. Iron  II  transport, encoded by k141_128_149 or k141_12_62 or k141_6_20 or k141_87_78. Rhea 28486, 28487; MetaNetX MNXR99505.
- Glycolaldehyde [extracellular space] <=> Glycolaldehyde [cytosol]. Glycoaldehydye reversible transport, no gene assigned. MetaNetX MNXR100061.
- D-Glucose [extracellular space] + H+ [extracellular space] => D-Glucose [cytosol] + H+ [cytosol]. D-glucose transport in via proton symport, encoded by k141_51_104 or k141_58_81. MetaNetX MNXR100238.
- D-Glyceraldehyde [extracellular space] <=> D-Glyceraldehyde [cytosol]. Glyceraldehyde facilitated diffusion, encoded by k141_6_58. MetaNetX MNXR100311.
- Glycolate [extracellular space] <=> Glycolate [cytosol]. Glycolate transport via diffusion, no gene assigned. Rhea 29447, 29448; MetaNetX MNXR100333.
- Glycolate [extracellular space] + H+ [extracellular space] => Glycolate [cytosol] + H+ [cytosol]. Glycolate transport via proton symport, reversible, encoded by k141_5_108. Rhea 29411, 29412; MetaNetX MNXR100334.
- Glycerol [cytosol] <=> Glycerol [extracellular space]. Glycerol transport via channel, encoded by k141_6_58. Rhea 29675, 29676; MetaNetX MNXR100343.
- Glycine [extracellular space] + H+ [extracellular space] => Glycine [cytosol] + H+ [cytosol]. Glycine reversible transport via proton symport, encoded by k141_12_67. Rhea 28899, 28900; MetaNetX MNXR100368.
- Glycine [extracellular space] + Sodium [extracellular space] => Glycine [cytosol] + Sodium [cytosol]. Glycine transport via sodium symport, encoded by k141_51_158. MetaNetX MNXR100351.
- Guanine [extracellular space] <=> Guanine [cytosol]. Guanine transport, encoded by k141_74_2. MetaNetX MNXR100465.
- H2O [extracellular space] <=> H2O [cytosol]. H2O transport via diffusion, encoded by k141_121_244 or k141_58_81 or k141_6_58 (can also be spontaneous). Rhea 29667, 29668; MetaNetX MNXR98641.
- H+ [extracellular space] + Potassium [extracellular space] => H+ [cytosol] + Potassium [cytosol]. Potassium reversible transport  via proton symport, encoded by k141_41_16 or (k141_41_16 and k141_68_93). Rhea 28490, 28491; MetaNetX MNXR100951.
- H+ [extracellular space] + Lactose [extracellular space] => H+ [cytosol] + Lactose [cytosol]. Lactose transport via proton symport, no gene assigned. Rhea 28867, 28868; MetaNetX MNXR101025.
- H+ [extracellular space] + L-Lactate [extracellular space] => H+ [cytosol] + L-Lactate [cytosol]. L lactate reversible transport via proton symport, encoded by k141_5_108. Rhea 29415, 29416; MetaNetX MNXR101277.
- H+ [extracellular space] + D-Mannose [extracellular space] => H+ [cytosol] + D-Mannose [cytosol]. D mannose transport in via proton symport, encoded by k141_58_1 or k141_7_27. MetaNetX MNXR101403.
- Sodium [extracellular space] => Sodium [cytosol]. Sodium transport (uniport), encoded by k141_58_81 or k141_58_92. Rhea 34963, 34964; MetaNetX MNXR101804.
- H+ [extracellular space] + Sodium [cytosol] => H+ [cytosol] + Sodium [extracellular space]. Sodium proton antiporter  HNA is 11, encoded by k141_35_142 or k141_41_98 or k141_77_87. Rhea 29419, 29420; MetaNetX MNXR101803.
- Ammonium [extracellular space] <=> Ammonium [cytosol]. Ammonia reversible transport, encoded by k141_68_100. Rhea 28747, 28748; MetaNetX MNXR101950.
- Nitric oxide [extracellular space] <=> Nitric oxide [cytosol]. NO transport (diffusion), no gene assigned. MetaNetX MNXR101998.
- Octadecenoate (n-C18:1) [extracellular space] <=> Octadecenoate (n-C18:1) [cytosol]. Octadecenoate  n C181  transport in via uniport, no gene assigned. Rhea 33655, 33656; MetaNetX MNXR99110.
- Protoheme [extracellular space] <=> Protoheme [cytosol]. Heme transport, no gene assigned. MetaNetX MNXR102625.
- H+ [extracellular space] + Phosphate [extracellular space] => H+ [cytosol] + Phosphate [cytosol]. Phosphate reversible transport via symport, encoded by k141_101_106 or k141_41_46. Rhea 29939, 29940; MetaNetX MNXR102872.
- H+ [extracellular space] + L-Proline [extracellular space] => H+ [cytosol] + L-Proline [cytosol]. L proline reversible transport via proton symport, encoded by k141_77_106. Rhea 28963, 28964; MetaNetX MNXR103211.
- Sodium [extracellular space] + L-Proline [extracellular space] => Sodium [cytosol] + L-Proline [cytosol]. Na+/Proline-L symporter, encoded by k141_58_92. Rhea 28967, 28968; MetaNetX MNXR103197.
- Ornithine [cytosol] + Putrescine [extracellular space] <=> Ornithine [extracellular space] + Putrescine [cytosol]. Putrescine/ornithine antiporter, no gene assigned. Rhea 28827, 28828; MetaNetX MNXR103336.
- H+ [extracellular space] + Spermidine [cytosol] => H+ [cytosol] + Spermidine [extracellular space]. Spermidine transport in via proton antiport, no gene assigned. Rhea 28735, 28736; MetaNetX MNXR104497.
- H+ [extracellular space] + Succinate [extracellular space] => H+ [cytosol] + Succinate [cytosol]. Succinate transport via proton symport, encoded by k141_3_466. MetaNetX MNXR104622.
- Thymine [extracellular space] <=> Thymine [cytosol]. Thymine reversible transport via facilated diffusion, encoded by k141_74_2. MetaNetX MNXR104853.
- Uracil [extracellular space] <=> Uracil [cytosol]. Uracil transport via facilated diffusion, encoded by k141_20_87 or k141_74_2. Rhea 27318, 27319; MetaNetX MNXR105147.
- Urea [extracellular space] <=> Urea [cytosol]. Urea transport via facilitate diffusion, encoded by k141_103_51 or k141_58_81 or k141_58_92 or k141_6_58. Rhea 32799, 32800; MetaNetX MNXR105156.
- D-Xylose [extracellular space] <=> D-Xylose [cytosol]. D xylose reversible transport, encoded by k141_112_143 or k141_3_220 or k141_7_27. MetaNetX MNXR105270.

Subsystem: Transport, extracellular